Path2Models BMID000000142150: Fructose and mannose metabolism
Organism: Deinococcus peraridilitoris (strain DSM 19664 / LMG 22246 / CIP 109416 / KR-200)
11 reactions and 10 genes.
The model assigns no subsystems; reactions are grouped by the KEGG pathway of their KEGG reaction, so a group may be only a fragment of its pathway. Arrows are two-way because the pipeline did not curate directions.

reaction | equation | compartment | EC | gene rule | PMID
MNXR2184_i: D-fructose-1,6-bisphosphate D-glyceraldehyde-3-phosphate-lyase (glycerone-phosphate-forming) | D-fructofuranose 1,6-bisphosphate(4-) ⇌ D-glyceraldehyde 3-phosphate + glycerone phosphate | intracellular | 4.1.2.13 | Deipe_1865 | -
MNXR5115_i: D-glyceraldehyde-3-phosphate aldose-ketose-isomerase | glycerone phosphate ⇌ D-glyceraldehyde 3-phosphate | intracellular | 5.3.1.1 | Deipe_3691 | -
MNXR2185_i: D-Fructose 1-phosphate D-glyceraldehyde-3-phosphate-lyase | D-glyceraldehyde + glycerone phosphate ⇌ D-fructofuranose 1-phosphate(2-) | intracellular | 4.1.2.13 | Deipe_1865 | -
MNXR39694_i: ATP:D-fructose-6-phosphate 1-phosphotransferase | H(+) + D-fructofuranose 1,6-bisphosphate(4-) + ADP ⇌ ATP + beta-D-fructofuranose 6-phosphate(2-) | intracellular | 2.7.1.11 | Deipe_0700 or Deipe_1876 or Deipe_3103 | -
MNXR39683_i: D-Fructose-1,6-bisphosphate 1-phosphohydrolase | H2O + D-fructofuranose 1,6-bisphosphate(4-) ⇌ beta-D-fructofuranose 6-phosphate(2-) + phosphate | intracellular | 3.1.3.11 | Deipe_3103 or Deipe_0700 or Deipe_1876 | -
MNXR35952_i: ATP:D-fructose 6-phosphotransferase | H(+) + ADP + beta-D-fructofuranose 6-phosphate(2-) ⇌ beta-D-fructofuranose + ATP | intracellular | 2.7.1.1, 2.7.1.4 | Deipe_3521 | -
MNXR59201_i: alpha-D-Glucose aldose-ketose-isomerase | alpha-D-glucose ⇌ beta-D-fructofuranose | intracellular | 5.3.1.5 | Deipe_1237 | -
MNXR35641_i: D-mannose-6-phosphate aldose-ketose-isomerase | beta-D-fructofuranose 6-phosphate(2-) ⇌ D-mannopyranose 6-phosphate(2-) | intracellular | 5.3.1.8 | Deipe_2131 | -
MNXR39690_i: diphosphate:D-fructose-6-phosphate 1-phosphotransferase | H(+) + D-fructofuranose 1,6-bisphosphate(4-) + phosphate ⇌ diphosphate(3-) + beta-D-fructofuranose 6-phosphate(2-) | intracellular | 2.7.1.90 | Deipe_0700 or Deipe_1876 or Deipe_3103 | -
MNXR2597_i: GDP-L-fucose:NADP+ 4-oxidoreductase (3,5-epimerizing) | H(+) + GDP-4-dehydro-6-deoxy-alpha-D-mannose(2-) + NADPH ⇌ GDP-beta-L-fucose(2-) + NADP(+) | intracellular | 1.1.1.271 | Deipe_4153 | -
MNXR2783_i: GDP-mannose 4,6-hydro-lyase (GDP-4-dehydro-6-deoxy-D-mannose-forming) | H2O + GDP-4-dehydro-6-deoxy-alpha-D-mannose(2-) ⇌ GDP-alpha-D-mannose | intracellular | 4.2.1.47 | Deipe_4152 | -